One subsystem of AGORA2 Salmonella enterica subsp enterica serovar Enteritidis str CDC 2010K 1018, a genome-scale metabolic model of Salmonella enterica subsp enterica serovar Enteritidis str CDC 2010K 1018, version 2.01: 13 reactions and 12 genes.

reaction | equation | compartment | EC | gene rule | PMID
adenylsuccinate lyase | N6-(1,2-Dicarboxyethyl)-AMP <-> AMP + Fumarate | cytosol | 4.3.2.2 | SEEE1018_RS32965 | -
adenylosuccinate lyase | (S)-2-[5-Amino-1-(5-phospho-D-ribosyl)imidazole-4-carboxamido]succinate <-> 5-Amino-1-(5-Phospho-D-ribosyl)imidazole-4-carboxamide + Fumarate | cytosol | 4.3.2.2 | SEEE1018_RS32965 | -
Phosphoribosylaminoimidazolecarboxamide Formyltransferase | 10-Formyltetrahydrofolate + 5-Amino-1-(5-Phospho-D-ribosyl)imidazole-4-carboxamide <-> 5-Formamido-1-(5-phospho-D-ribosyl)imidazole-4-carboxamide + 5,6,7,8-Tetrahydrofolate | cytosol | 2.1.2.3 | 885381.3.170_12.peg | -
IMP Cyclohydrolase | H2O + IMP <-> 5-Formamido-1-(5-phospho-D-ribosyl)imidazole-4-carboxamide | cytosol | 2.1.2.3, 3.5.4.10 | 885381.3.170_12.peg | -
Glutamine Phosphoribosyldiphosphate Amidotransferase | L-glutamine + H2O + 5-Phospho-alpha-D-ribose 1-diphosphate -> L-glutamate + Diphosphate + 5-Phospho-beta-D-ribosylamine | cytosol | 2.4.2.14 | 885381.3.3395.peg | -
phosphoribosylglycinamide synthetase | ATP + Glycine + 5-Phospho-beta-D-ribosylamine -> ADP + N1-(5-Phospho-D-ribosyl)glycinamide + H+ + phosphate | cytosol | 6.3.4.13 | 885381.3.169.peg | -
phosphoribosylglycinamide formyltransferase, irreversible | 10-Formyltetrahydrofolate + N1-(5-Phospho-D-ribosyl)glycinamide -> N2-Formyl-N1-(5-phospho-D-ribosyl)glycinamide + H+ + 5,6,7,8-Tetrahydrofolate | cytosol | 2.1.2.2 | 885381.3.2696_4.peg or 885381.3.3249_3.peg | -
Phosphoribosylformylglycinamidine Synthase | ATP + N2-Formyl-N1-(5-phospho-D-ribosyl)glycinamide + L-glutamine + H2O -> ADP + 2-(Formamido)-N1-(5-phospho-D-ribosyl)acetamidine + L-glutamate + H+ + phosphate | cytosol | 6.3.5.3 | 885381.3.4091_5_6.peg or 885381.3.4091_5_6.peg | -
phosphoribosylaminoimidazole synthase | ATP + 2-(Formamido)-N1-(5-phospho-D-ribosyl)acetamidine -> ADP + 5-amino-1-(5-phospho-D-ribosyl)imidazole + 2 H+ + phosphate | cytosol | 6.3.3.1 | 885381.3.3250_8.peg | -
Phosphoribosylaminoimidazole carboxylase | 5-amino-1-(5-phospho-D-ribosyl)imidazole + ATP + Bicarbonate -> 5-amino-1-(5-phospho-D-ribosyl)imidazole-4-carboxylate + ADP + H+ + phosphate | cytosol | 4.1.1.21 | 885381.3.1236_15.peg | -
phosphoribosylaminoimidazolesuccinocarboxamide synthase | 5-amino-1-(5-phospho-D-ribosyl)imidazole-4-carboxylate + L-aspartate + ATP -> (S)-2-[5-Amino-1-(5-phospho-D-ribosyl)imidazole-4-carboxamido]succinate + ADP + H+ + phosphate | cytosol | 6.3.2.6 | 885381.3.3265_10.peg | -
GAR transformylase-T | ATP + Formate + N1-(5-Phospho-D-ribosyl)glycinamide -> ADP + N2-Formyl-N1-(5-phospho-D-ribosyl)glycinamide + H+ + phosphate | cytosol | 2.1.2.- | SEEE1018_RS36380 | -
Insosine Kinase | ATP + Inosine -> ADP + H+ + IMP | cytosol | 2.7.1.73 | SEEE1018_RS29800 | -

Genes: SEEE1018_RS32965, 885381.3.170_12.peg, 885381.3.1236_15.peg, 885381.3.2696_4.peg, 885381.3.3249_3.peg, SEEE1018_RS36380, 885381.3.3395.peg, SEEE1018_RS29800, 885381.3.169.peg, 885381.3.3250_8.peg, 885381.3.3265_10.peg, 885381.3.4091_5_6.peg

Subsystem: Purine synthesis